One subsystem of iML1515_TGECKO (SchubertP/DeleteriousGenes), a genome-scale metabolic model of Escherichia coli str. K-12 substr. MG1655: 24 reactions and 18 genes.

1. Homoserine O-succinyltransferase, EC 2.3.1.46
   L-Homoserine + Succinyl-CoA + 2.82403 Homoserine O-succinyltransferase => CoA + O-Succinyl-L-homoserine + flux forward coupling for R_HSST  (cytosol)
   Genes: metA

2. O-succinylhomoserine lyase (L-cysteine), EC 2.5.1.48
   L-Cysteine + O-Succinyl-L-homoserine + 2.34225 Cystathionine gamma-synthase => L-Cystathionine + H+ + Succinate + flux forward coupling for R_SHSL1  (cytosol)
   Genes: metB

3. Cystathionine b-lyase (iso1), EC 4.4.1.8
   L-Cystathionine + H2O + 3.06554 Protein MalY [Includes: Cystathionine beta-lyase MalY => L-Homocysteine + Ammonium + Pyruvate + flux forward coupling for R_CYSTL  (cytosol)
   Genes: malY

4. Homocysteine S-methyltransferase, EC 2.1.1.10
   S-Adenosyl-L-methionine + L-Homocysteine + 79.3518 Homocysteine S-methyltransferase => S-Adenosyl-L-homocysteine + H+ + L-Methionine + flux forward coupling for R_HCYSMT  (cytosol)
   Genes: mmuM

5. S-adenosylhomocysteine nucleosidase, EC 3.2.2.9
   S-Adenosyl-L-homocysteine + H2O + 386.145 5'-methylthioadenosine/S-adenosylhomocysteine nucleosidase => Adenine + S-Ribosyl-L-homocysteine + flux forward coupling for R_AHCYSNS  (cytosol)
   Genes: mtn

6. S-ribosylhomocysteine cleavage enzyme, EC 4.4.1.21
   S-Ribosyl-L-homocysteine + 3030.59 S-ribosylhomocysteine lyase => 4,5-dihydroxy-2,3-pentanedione + L-Homocysteine + flux forward coupling for R_RHCCE  (cytosol)
   Genes: luxS

7. Autoinducer-2 kinase
   ATP + 4,5-dihydroxy-2,3-pentanedione + 0.457779 Autoinducer-2 kinase => ADP + (4S)-4-hydroxy-5-phosphonooxypentane-2,3-dione + H+  (cytosol)
   Genes: lsrK

8. Phospho-AI-2 isomerase
   (4S)-4-hydroxy-5-phosphonooxypentane-2,3-dione + 0.547193 (4S)-4-hydroxy-5-phosphonooxypentane-2,3-dione isomerase => 3-hydroxy-5-phosphonooxypentane-2,4-dione  (cytosol)
   Genes: lsrG

9. 3-hydroxy-2,4-pentadione 5-phosphate thiolase
   CoA + 3-hydroxy-5-phosphonooxypentane-2,4-dione + 43.1313 3-hydroxy-5-phosphonooxypentane-2,4-dione thiolase => Acetyl-CoA + Dihydroxyacetone phosphate  (cytosol)
   Genes: lsrF

10. L-amino acid N-acyltransferase
   Acetyl-CoA + L-Methionine + 0.47935 L-amino acid N-acyltransferase MnaT => N-Acetylmethionine + CoA + H+ + flux forward coupling for R_METNA  (cytosol)
   Genes: mnaT

11. L-amino acid N-acyltransferase (rev)
   N-Acetylmethionine + CoA + H+ + 0.47935 L-amino acid N-acyltransferase MnaT => Acetyl-CoA + L-Methionine + flux reverse coupling for R_METNA  (cytosol)
   Genes: mnaT

12. Methionine adenosyltransferase, EC 2.5.1.6
   ATP + H2O + L-Methionine + 2272.59 S-adenosylmethionine synthase => S-Adenosyl-L-methionine + Phosphate + Diphosphate + flux forward coupling for R_METAT  (cytosol)
   Genes: metK

13. Methionine oxidation (spontaneous)
   Hydrogen peroxide + L-Methionine => H2O + L-Methionine Sulfoxide  (cytosol)

14. L-methionine-S-oxide reductase (iso1), EC 1.8.4.13, 1.8.4.14
   L-Methionine Sulfoxide + Reduced thioredoxin + 1.7862 Biotin sulfoxide reductase => H2O + L-Methionine + Oxidized thioredoxin  (cytosol)
   Genes: bisC

15. Methionine oxidation 2 (spontaneous)
   Hydrogen peroxide + L-Methionine => H2O + L-methionine-R-sulfoxide  (cytosol)

16. L-methionine-R-sulfoxide reductase (iso1), EC 1.8.4.14
   L-methionine-R-sulfoxide + Reduced thioredoxin + 0.554873 Peptide methionine sulfoxide reductase MsrB => H2O + L-Methionine + Oxidized thioredoxin  (cytosol)
   Genes: msrB

17. L-methionine-R-sulfoxide reductase (iso2), EC 1.8.4.14
   L-methionine-R-sulfoxide + Reduced thioredoxin + 1.35867 Free methionine-R-sulfoxide reductase => H2O + L-Methionine + Oxidized thioredoxin  (cytosol)
   Genes: msrC

18. L-methionine-S-oxide reductase (iso2), EC 1.8.4.13, 1.8.4.14
   L-Methionine Sulfoxide + Reduced thioredoxin + 0.315806 Peptide methionine sulfoxide reductase MsrA => H2O + L-Methionine + Oxidized thioredoxin  (cytosol)
   Genes: msrA

19. 4,5-dihydroxy-2,3-pentanedione cyclization (spontaneous)
   4,5-dihydroxy-2,3-pentanedione => (2R,4S)-2-methyl-2,4-dihydroxydihydrofuran-3-one + flux forward coupling for R_DHPTDCs2  (cytosol)

20. (2R,4S)-2-methyl-2,3,3,4-tetrahydroxytetrahydrofuran synthesis (spontaneous)
   H2O + (2R,4S)-2-methyl-2,4-dihydroxydihydrofuran-3-one => (2R,4S)-2-methyl-2,3,3,4-tetrahydroxytetrahydrofuran + flux forward coupling for R_MTHTHFSs  (cytosol)

21. Homocysteine Methyltransferase, EC 2.1.1.10
   L-Homocysteine + S-Methyl-L-methionine + 3.9348 Homocysteine S-methyltransferase => H+ + 2 L-Methionine + flux forward coupling for R_HCYSMT2  (cytosol)
   Genes: mmuM

22. Methionine synthase (iso1), EC 2.1.1.13
   5-Methyltetrahydrofolate + L-Homocysteine + 128.351 5-methyltetrahydropteroyltriglutamate--homocysteine methyltransferase => H+ + L-Methionine + 5,6,7,8-Tetrahydrofolate + flux forward coupling for R_METS  (cytosol)
   Genes: metE

23. Methionine synthase (iso2), EC 2.1.1.13
   5-Methyltetrahydrofolate + L-Homocysteine + 2548.28 Methionine synthase => H+ + L-Methionine + 5,6,7,8-Tetrahydrofolate + flux forward coupling for R_METS  (cytosol)
   Genes: metH

24. Cystathionine b-lyase (iso2), EC 4.4.1.8
   L-Cystathionine + H2O + 2.70489 Cystathionine beta-lyase MetC => L-Homocysteine + Ammonium + Pyruvate + flux forward coupling for R_CYSTL  (cytosol)
   Genes: metC

Genes: mmuM, metA, luxS, metK, mtn, metB, lsrK, lsrG, mnaT, lsrF, malY, metC, metE, metH, bisC, msrA, msrB, msrC

Subsystem: Methionine Metabolism